One subsystem of AGORA2 Bacteroides vulgatus ERR2221272, a genome-scale metabolic model of Bacteroides vulgatus ERR2221272, version 2.01: 10 reactions and 13 genes.

1. Alanine dehydrogenase (EC 1.4.1.1)
   L-alanine + Water + Nicotinamide adenine dinucleotide <=> proton + Nicotinamide adenine dinucleotide - reduced + Ammonium + Pyruvate  (cytosol)
   Genes: ERR2221272.contigs.RAST.CDS.1554

2. Alanine Racemase, EC 5.1.1.1
   L-alanine <=> D-alanine  (cytosol)
   Genes: ERR2221272.contigs.RAST.CDS.863

3. D-alanine--D-alanine ligase (EC 6.3.2.4)
   2 D-alanine + ATP => ADP + D-Alanyl-D-alanine + proton + hydrogenphosphate  (cytosol)

4. Argininosuccinate Lyase, EC 4.3.2.1
   N(omega)-(L-Arginino)succinate <=> L-arginine + Fumarate  (cytosol)
   Genes: ERR2221272.contigs.RAST.CDS.3737

5. Argininosuccinate Synthase, EC 6.3.4.5
   L-aspartate + ATP + L-citrulline => AMP + N(omega)-(L-Arginino)succinate + proton + Diphosphate  (cytosol)
   Genes: ERR2221272.contigs.RAST.CDS.4257

6. Asparagine Synthase (Glutamine-Hydrolysing), EC 6.3.5.4
   L-aspartate + ATP + L-glutamine + Water => AMP + L-asparagine + L-glutamate + proton + Diphosphate  (cytosol)
   Genes: ERR2221272.contigs.RAST.CDS.4110

7. L-Asparagine Amidohydrolase / Cyanoamino Acid Metabolism / Nitrogen Metabolism Ec:3.5.1.1 Ec:3.5.1.38
   L-asparagine + Water => L-aspartate + Ammonium  (cytosol)
   Genes: ERR2221272.contigs.RAST.CDS.3651

8. asparagine synthetase, EC 6.3.1.1
   L-aspartate + ATP + Ammonium => AMP + L-asparagine + proton + Diphosphate  (cytosol)
   Genes: ERR2221272.contigs.RAST.CDS.3325

9. L-aspartase, EC 4.3.1.1
   L-aspartate => Fumarate + Ammonium  (cytosol)
   Genes: ERR2221272.contigs.RAST.CDS.2914

10. Aspartate Transaminase, EC 2.6.1.1
   2-Oxoglutarate + L-aspartate <=> L-glutamate + Oxaloacetate  (cytosol)
   Genes: ERR2221272.contigs.RAST.CDS.2417 or ERR2221272.contigs.RAST.CDS.3709 or ERR2221272.contigs.RAST.CDS.3395 or ERR2221272.contigs.RAST.CDS.894 or ERR2221272.contigs.RAST.CDS.3530

Subsystem: Alanine and aspartate metabolism